putrescine degradation I in an organism or community that the file does not name
Subsystem of Rectum.out.p_ctg.gfa.seq.fa.len.circular.fa.058 (ParkinsonLab/ChickenGIT_modeling), a genome-scale metabolic model of an organism or community that the file does not name. It holds 3 reactions and 2 genes.

reaction | equation | compartment | EC | gene rule | PMID
rxn00653_c0: 3-aminopropanal:NAD+ oxidoreductase | 2 H+ + NADH + beta-Alanine <=> H2O + NAD + 3-Aminopropanal | cytosol | 1.2.1.5 | Rectum_out_p_ctg_gfa_seq_fa_len_circular_595344_596777 | -
rxn01851_c0: 4-aminobutanal:NAD+ 1-oxidoreductase | H2O + NAD + 4-Aminobutanal => 2 H+ + NADH + GABA | cytosol | 1.2.1.3, 1.1.1.70 | Rectum_out_p_ctg_gfa_seq_fa_len_circular_595368_596795 | -
rxn13788_c0: 1-pyrroline dehydrogenase | 2 H2O + NAD + 1-Pyrroline => 2 H+ + NADH + GABA | cytosol | 1.2.1.19, 1.5.1.35 | Rectum_out_p_ctg_gfa_seq_fa_len_circular_595368_596795 | -

Genes: Rectum_out_p_ctg_gfa_seq_fa_len_circular_595344_596777, Rectum_out_p_ctg_gfa_seq_fa_len_circular_595368_596795